One subsystem of 1816695.3 (emmamglass/ProbioticsAndWomensHealth), a genome-scale metabolic model of Bacillus tuaregi: 5 reactions and 7 genes.
The model file names no subsystems; reactions are grouped by the subsystem or pathway that their identifiers have in BiGG, VMH, KEGG or MetaCyc, so a group may be only a fragment of its pathway.
Gene identifiers with a prefix, such as baci:B1NLA3E_08460, appear to be sequence matches in KEGG and can belong to other species.

reaction | equation | compartment | EC | gene rule | PMID
Toluene,NADPH:oxogen oxidoreductase (2-hydroxylating) | Toluol + NADPH + O2 + H+ => o-Cresol + H2O + NADP | cytosol | 1.14.13.7 | baci:B1NLA3E_08460 or baci:B1NLA3E_08465 or baci:B1NLA3E_08455 or psyg:AK825_07395 | -
o-Cresol,NADPH:oxogen oxidoreductase (2-hydroxylating) | NADPH + O2 + H+ + o-Cresol => 3-Methylcatechol + H2O + NADP | cytosol | 1.14.13.7 | baci:B1NLA3E_08460 or baci:B1NLA3E_08465 or baci:B1NLA3E_08455 or psyg:AK825_07395 | -
rxn03868 | Benzylsuccinate + Succinyl-CoA <=> Benzylsuccinyl-CoA + Succinate | cytosol | 2.8.3.15 | rdi:CMV14_18955 or boz:DBV39_02105 | -
Dienelactone Hydrolase | 2-Chloro-5-methyl-cis-dienelactone + H2O <=> 2-Chloro-5-methylmaleylacetate + H+ | cytosol | 3.1.1.45 | ccro:CMC5_072730 | -
Dienelactone Hydrolase | 3-Chloro-2-methylmaleylacetate + H+ => 3-Chloro-2-methyldienelactone + H2O | cytosol | 3.1.1.45 | ccro:CMC5_072730 | -

Genes: baci:B1NLA3E_08460, baci:B1NLA3E_08465, baci:B1NLA3E_08455, psyg:AK825_07395, rdi:CMV14_18955, boz:DBV39_02105, ccro:CMC5_072730

Subsystem: Toluene degradation